EMBL GEMs Mycobacterium icosiumassiliensis 8WA6: Aromatic Compounds Degradation, B Ketoadipate pathway
Organism: Mycobacterium icosiumassiliensis 8WA6
7 reactions and 8 genes.
The model file names no subsystems; reactions are grouped by the subsystem or pathway that their identifiers have in BiGG, VMH, KEGG or MetaCyc, so a group may be only a fragment of its pathway.

reaction | equation | compartment | EC | gene rule | PMID
4HBHYOX: 4 hydroxybenzoate NADPHoxygen oxidoreductase  3 hydroxylating | 4-Hydroxybenzoate + H+ + NADPH + O2 => H2O + NADP+ + 3,4-Dihydroxybenzoate | cytosol | 1.14.13.33 | WP_067970671.1 | -
PCADYOX: Protocatechuate 3 4 dioxygenase | O2 + 3,4-Dihydroxybenzoate => 2 H+ + Cis,cis-Butadiene-1,2,4-tricarboxylate | cytosol | 1.13.11.3 | WP_067971316.1 and WP_067971318.1 | -
MUCCY_kt: MUCCY kt | H+ + Cis,cis-Butadiene-1,2,4-tricarboxylate => 4-Carboxymuconolactone | cytosol | 5.5.1.2 | WP_067971312.1 | -
4CMLCL_kt: 4CMLCL kt | H+ + 4-Carboxymuconolactone => CO2 + 5-Oxo-4,5-dihydrofuran-2-acetate | cytosol | 4.1.1.44 | WP_067971311.1 | -
OXOAEL: 3-oxoadipate enol-lactone hydrolase | H2O + 5-Oxo-4,5-dihydrofuran-2-acetate => H+ + 3-Oxoadipate | cytosol | 3.1.1.24 | WP_067976887.1 | -
3OADPCOAT: 3-oxoadipate CoA-transferase | Succinyl-CoA + 3-Oxoadipate => 3-Oxoadipyl-CoA + Succinate | cytosol | 2.8.3.6 | WP_067971309.1 and WP_067971310.1 | -
VNTDM: Vanillateoxygen oxidoreductase  demethylating | H+ + NADH + O2 + Vanillate => Formaldehyde + H2O + NAD+ + 3,4-Dihydroxybenzoate | cytosol | 1.14.13.82 | - | -

Genes: WP_067971309.1, WP_067971310.1, WP_067971311.1, WP_067970671.1, WP_067971312.1, WP_067976887.1, WP_067971316.1, WP_067971318.1